# De Novo Triacylglycerol Biosynthesis TG(18:3(6Z,9Z,12Z)/18:3(9Z,12Z,15Z)/18:3(6Z,9Z,12Z)) (SMP0156990, PW158659)

Organism: Bos taurus
Category: Metabolite Pathway / Metabolic
Propagated by homology from SMP0024655

## Reactions among these elements
1. Dihydroxyacetone phosphate + NADH => Glycerol 3-phosphate + NAD; catalysed by Glycerol-3-phosphate dehydrogenase [NAD(+)], cytoplasmic (GPD1)
2. γ-Linolenoyl-CoA + Glycerol 3-phosphate => Coenzyme A + LysoPA(18:3(6Z,9Z,12Z)/0:0); catalysed by Glycerol-3-phosphate acyltransferase (GNPAT)
3. LysoPA(18:3(6Z,9Z,12Z)/0:0) + α-Linolenoyl-CoA => Coenzyme A + PA(18:3(6Z,9Z,12Z)/18:3(9Z,12Z,15Z)); catalysed by 1-Acyl-sn-glycerol-3-phosphate acyltransferase (AGPAT1)
4. PA(18:3(6Z,9Z,12Z)/18:3(9Z,12Z,15Z)) + Water => DG(18:3(6Z,9Z,12Z)/18:3(9Z,12Z,15Z)/0:0) + Phosphate; catalysed by Phosphatidate phosphatase
5. DG(18:3(6Z,9Z,12Z)/18:3(9Z,12Z,15Z)/0:0) + γ-Linolenoyl-CoA => TG(18:3(6Z,9Z,12Z)/18:3(9Z,12Z,15Z)/18:3(6Z,9Z,12Z)) + Coenzyme A; catalysed by Diacylglycerol O-acyltransferase

## Proteins
Glycerol-3-phosphate dehydrogenase [NAD(+)], cytoplasmic (GPD1, Q5EA88)

## Metabolites
Coenzyme A; DG(18:3(6Z,9Z,12Z)/18:3(9Z,12Z,15Z)/0:0); Dihydroxyacetone phosphate; Glycerol 3-phosphate; Hydrogen Ion; LysoPA(18:3(6Z,9Z,12Z)/0:0); NAD; NADH; PA(18:3(6Z,9Z,12Z)/18:3(9Z,12Z,15Z)); Phosphate; TG(18:3(6Z,9Z,12Z)/18:3(9Z,12Z,15Z)/18:3(6Z,9Z,12Z)); Water; α-Linolenoyl-CoA; γ-Linolenoyl-CoA

## Summary
A triglyceride (TG, triacylglycerol, TAG, or triacylglyceride) is an ester derived from glycerol and three fatty acids. Triglycerides are the main constituents of body fat in humans and other animals, as well as vegetable fat. They are also present in the blood to enable the bidirectional transference of adipose fat and blood glucose from the liver, and are a major component of human skin oils. (Wikipedia) De novo biosynthesis of triglycerides is also known as the phosphatidic acid pathway, and it is mainly associated with the liver and adipose tissue. All membrane-localized enzymes are coloured dark green in the image. First, dihydroxyacetone phosphate (or glycerone phosphate) from glycolysis is used by the cytosolic enzyme glycerol-3-phosphate dehydrogenase [NAD(+)] to synthesize sn-glycerol 3-phosphate. Second, the mitochondrial outer membrane enzyme glycerol-3-phosphate acyltransferase esterifies an acyl-group to the sn-1 position of sn-glycerol 3-phosphate to form 1-acyl-sn-glycerol 3-phosphate (lysophosphatidic acid or LPA). The next three steps are localized to the endoplasmic reticulum membrane. The enzyme 1-acyl-sn-glycerol-3-phosphate acyltransferase converts LPA into phosphatidic acid (1,2-diacyl-sn-glycerol 3-phosphate) by esterifying an acyl-group to the sn-2 position of the glycerol backbone. Next, magnesium-dependent phosphatidate phosphatase catalyzes the conversion of phosphatidic acid into diacylglycerol. Last, the enzyme diacylglycerol O-acyltransferase synthesizes triacylglycerol from diacylglycerol and a fatty acyl-CoA.

## References
PMID 16305752, PMID 16276094, PMID 11860120, PMID 19393038, PMID 11827942, PMID 12077321